ecModel_batch (SysBioChalmers/EnzymeConstrained_humanModels): Fatty acid activation (endoplasmic reticular) (part 1 of 4)
Organism: Homo sapiens
656 reactions and 6 genes.

- ATP + CoA + oleate → pmet_HMR_2959 in the endoplasmic reticulum. (arm), encoded by ACSL4 or ACSL3 or SLC27A2 or ACSL1 or ACSL5.
- 0.0095785 prot_O60488 [extracellular] + pmet_HMR_2959 [endoplasmic reticulum] → AMP [endoplasmic reticulum] + oleoyl-CoA [endoplasmic reticulum] + PPi [endoplasmic reticulum]. (No1), encoded by ACSL4.
- 0.0095785 prot_O95573 [extracellular] + pmet_HMR_2959 [endoplasmic reticulum] → AMP [endoplasmic reticulum] + oleoyl-CoA [endoplasmic reticulum] + PPi [endoplasmic reticulum]. (No2), encoded by ACSL3.
- 0.0095785 prot_O14975 [extracellular] + pmet_HMR_2959 [endoplasmic reticulum] → AMP [endoplasmic reticulum] + oleoyl-CoA [endoplasmic reticulum] + PPi [endoplasmic reticulum]. (No3), encoded by SLC27A2.
- 0.0095785 prot_P33121 [extracellular] + pmet_HMR_2959 [endoplasmic reticulum] → AMP [endoplasmic reticulum] + oleoyl-CoA [endoplasmic reticulum] + PPi [endoplasmic reticulum]. (No4), encoded by ACSL1.
- 0.0095785 prot_Q9ULC5 [extracellular] + pmet_HMR_2959 [endoplasmic reticulum] → AMP [endoplasmic reticulum] + oleoyl-CoA [endoplasmic reticulum] + PPi [endoplasmic reticulum]. (No5), encoded by ACSL5.
- AMP + lauroyl-CoA + PPi → pmet_HMR_2942 in the endoplasmic reticulum. (arm), encoded by ACSL4 or ACSL3 or SLC27A2 or ACSL1 or ACSL5.
- 0.00023148 prot_O60488 [extracellular] + pmet_HMR_2942 [endoplasmic reticulum] → ATP [endoplasmic reticulum] + CoA [endoplasmic reticulum] + lauric acid [endoplasmic reticulum]. (No1), encoded by ACSL4.
- ATP + CoA + lauric acid → pmet_HMR_2942_REV in the endoplasmic reticulum. (reversible) (arm), encoded by ACSL4 or ACSL3 or SLC27A2 or ACSL1 or ACSL5.
- 0.0095785 prot_O60488 [extracellular] + pmet_HMR_2942_REV [endoplasmic reticulum] → AMP [endoplasmic reticulum] + lauroyl-CoA [endoplasmic reticulum] + PPi [endoplasmic reticulum]. (reversible) (No1), encoded by ACSL4.
- 0.0095785 prot_O95573 [extracellular] + pmet_HMR_2942_REV [endoplasmic reticulum] → AMP [endoplasmic reticulum] + lauroyl-CoA [endoplasmic reticulum] + PPi [endoplasmic reticulum]. (reversible) (No2), encoded by ACSL3.
- 0.0095785 prot_O14975 [extracellular] + pmet_HMR_2942_REV [endoplasmic reticulum] → AMP [endoplasmic reticulum] + lauroyl-CoA [endoplasmic reticulum] + PPi [endoplasmic reticulum]. (reversible) (No3), encoded by SLC27A2.
- 0.0095785 prot_P33121 [extracellular] + pmet_HMR_2942_REV [endoplasmic reticulum] → AMP [endoplasmic reticulum] + lauroyl-CoA [endoplasmic reticulum] + PPi [endoplasmic reticulum]. (reversible) (No4), encoded by ACSL1.
- 0.0095785 prot_Q9ULC5 [extracellular] + pmet_HMR_2942_REV [endoplasmic reticulum] → AMP [endoplasmic reticulum] + lauroyl-CoA [endoplasmic reticulum] + PPi [endoplasmic reticulum]. (reversible) (No5), encoded by ACSL5.
- 0.00023148 prot_O95573 [extracellular] + pmet_HMR_2942 [endoplasmic reticulum] → ATP [endoplasmic reticulum] + CoA [endoplasmic reticulum] + lauric acid [endoplasmic reticulum]. (No2), encoded by ACSL3.
- 0.00023148 prot_O14975 [extracellular] + pmet_HMR_2942 [endoplasmic reticulum] → ATP [endoplasmic reticulum] + CoA [endoplasmic reticulum] + lauric acid [endoplasmic reticulum]. (No3), encoded by SLC27A2.
- 0.00023148 prot_P33121 [extracellular] + pmet_HMR_2942 [endoplasmic reticulum] → ATP [endoplasmic reticulum] + CoA [endoplasmic reticulum] + lauric acid [endoplasmic reticulum]. (No4), encoded by ACSL1.
- 0.00023148 prot_Q9ULC5 [extracellular] + pmet_HMR_2942 [endoplasmic reticulum] → ATP [endoplasmic reticulum] + CoA [endoplasmic reticulum] + lauric acid [endoplasmic reticulum]. (No5), encoded by ACSL5.
- AMP + PPi + tridecanoyl-CoA → pmet_HMR_2943 in the endoplasmic reticulum. (arm), encoded by ACSL4 or ACSL3 or SLC27A2 or ACSL1 or ACSL5.
- 0.00023148 prot_O60488 [extracellular] + pmet_HMR_2943 [endoplasmic reticulum] → ATP [endoplasmic reticulum] + CoA [endoplasmic reticulum] + tridecylic acid [endoplasmic reticulum]. (No1), encoded by ACSL4.
- ATP + CoA + tridecylic acid → pmet_HMR_2943_REV in the endoplasmic reticulum. (reversible) (arm), encoded by ACSL4 or ACSL3 or SLC27A2 or ACSL1 or ACSL5.
- 0.0095785 prot_O60488 [extracellular] + pmet_HMR_2943_REV [endoplasmic reticulum] → AMP [endoplasmic reticulum] + PPi [endoplasmic reticulum] + tridecanoyl-CoA [endoplasmic reticulum]. (reversible) (No1), encoded by ACSL4.
- 0.0095785 prot_O95573 [extracellular] + pmet_HMR_2943_REV [endoplasmic reticulum] → AMP [endoplasmic reticulum] + PPi [endoplasmic reticulum] + tridecanoyl-CoA [endoplasmic reticulum]. (reversible) (No2), encoded by ACSL3.
- 0.0095785 prot_O14975 [extracellular] + pmet_HMR_2943_REV [endoplasmic reticulum] → AMP [endoplasmic reticulum] + PPi [endoplasmic reticulum] + tridecanoyl-CoA [endoplasmic reticulum]. (reversible) (No3), encoded by SLC27A2.
- 0.0095785 prot_P33121 [extracellular] + pmet_HMR_2943_REV [endoplasmic reticulum] → AMP [endoplasmic reticulum] + PPi [endoplasmic reticulum] + tridecanoyl-CoA [endoplasmic reticulum]. (reversible) (No4), encoded by ACSL1.
- 0.0095785 prot_Q9ULC5 [extracellular] + pmet_HMR_2943_REV [endoplasmic reticulum] → AMP [endoplasmic reticulum] + PPi [endoplasmic reticulum] + tridecanoyl-CoA [endoplasmic reticulum]. (reversible) (No5), encoded by ACSL5.
- 0.00023148 prot_O95573 [extracellular] + pmet_HMR_2943 [endoplasmic reticulum] → ATP [endoplasmic reticulum] + CoA [endoplasmic reticulum] + tridecylic acid [endoplasmic reticulum]. (No2), encoded by ACSL3.
- 0.00023148 prot_O14975 [extracellular] + pmet_HMR_2943 [endoplasmic reticulum] → ATP [endoplasmic reticulum] + CoA [endoplasmic reticulum] + tridecylic acid [endoplasmic reticulum]. (No3), encoded by SLC27A2.
- 0.00023148 prot_P33121 [extracellular] + pmet_HMR_2943 [endoplasmic reticulum] → ATP [endoplasmic reticulum] + CoA [endoplasmic reticulum] + tridecylic acid [endoplasmic reticulum]. (No4), encoded by ACSL1.
- 0.00023148 prot_Q9ULC5 [extracellular] + pmet_HMR_2943 [endoplasmic reticulum] → ATP [endoplasmic reticulum] + CoA [endoplasmic reticulum] + tridecylic acid [endoplasmic reticulum]. (No5), encoded by ACSL5.
- AMP + myristoyl-CoA + PPi → pmet_HMR_2944 in the endoplasmic reticulum. (arm), encoded by ACSL4 or ACSL3 or SLC27A2 or ACSL1 or ACSL5.
- 0.00023148 prot_O60488 [extracellular] + pmet_HMR_2944 [endoplasmic reticulum] → ATP [endoplasmic reticulum] + CoA [endoplasmic reticulum] + myristic acid [endoplasmic reticulum]. (No1), encoded by ACSL4.
- ATP + CoA + myristic acid → pmet_HMR_2944_REV in the endoplasmic reticulum. (reversible) (arm), encoded by ACSL4 or ACSL3 or SLC27A2 or ACSL1 or ACSL5.
- 0.0095785 prot_O60488 [extracellular] + pmet_HMR_2944_REV [endoplasmic reticulum] → AMP [endoplasmic reticulum] + myristoyl-CoA [endoplasmic reticulum] + PPi [endoplasmic reticulum]. (reversible) (No1), encoded by ACSL4.
- 0.0095785 prot_O95573 [extracellular] + pmet_HMR_2944_REV [endoplasmic reticulum] → AMP [endoplasmic reticulum] + myristoyl-CoA [endoplasmic reticulum] + PPi [endoplasmic reticulum]. (reversible) (No2), encoded by ACSL3.
- 0.0095785 prot_O14975 [extracellular] + pmet_HMR_2944_REV [endoplasmic reticulum] → AMP [endoplasmic reticulum] + myristoyl-CoA [endoplasmic reticulum] + PPi [endoplasmic reticulum]. (reversible) (No3), encoded by SLC27A2.
- 0.0095785 prot_P33121 [extracellular] + pmet_HMR_2944_REV [endoplasmic reticulum] → AMP [endoplasmic reticulum] + myristoyl-CoA [endoplasmic reticulum] + PPi [endoplasmic reticulum]. (reversible) (No4), encoded by ACSL1.
- 0.0095785 prot_Q9ULC5 [extracellular] + pmet_HMR_2944_REV [endoplasmic reticulum] → AMP [endoplasmic reticulum] + myristoyl-CoA [endoplasmic reticulum] + PPi [endoplasmic reticulum]. (reversible) (No5), encoded by ACSL5.
- 0.00023148 prot_O95573 [extracellular] + pmet_HMR_2944 [endoplasmic reticulum] → ATP [endoplasmic reticulum] + CoA [endoplasmic reticulum] + myristic acid [endoplasmic reticulum]. (No2), encoded by ACSL3.
- 0.00023148 prot_O14975 [extracellular] + pmet_HMR_2944 [endoplasmic reticulum] → ATP [endoplasmic reticulum] + CoA [endoplasmic reticulum] + myristic acid [endoplasmic reticulum]. (No3), encoded by SLC27A2.
- 0.00023148 prot_P33121 [extracellular] + pmet_HMR_2944 [endoplasmic reticulum] → ATP [endoplasmic reticulum] + CoA [endoplasmic reticulum] + myristic acid [endoplasmic reticulum]. (No4), encoded by ACSL1.
- 0.00023148 prot_Q9ULC5 [extracellular] + pmet_HMR_2944 [endoplasmic reticulum] → ATP [endoplasmic reticulum] + CoA [endoplasmic reticulum] + myristic acid [endoplasmic reticulum]. (No5), encoded by ACSL5.
- 5-tetradecenoyl-CoA + AMP + PPi → pmet_HMR_2945 in the endoplasmic reticulum. (arm), encoded by ACSL4 or ACSL3 or SLC27A2 or ACSL1 or ACSL5.
- 0.00023148 prot_O60488 [extracellular] + pmet_HMR_2945 [endoplasmic reticulum] → ATP [endoplasmic reticulum] + CoA [endoplasmic reticulum] + physeteric acid [endoplasmic reticulum]. (No1), encoded by ACSL4.
- ATP + CoA + physeteric acid → pmet_HMR_2945_REV in the endoplasmic reticulum. (reversible) (arm), encoded by ACSL4 or ACSL3 or SLC27A2 or ACSL1 or ACSL5.
- 0.0095785 prot_O60488 [extracellular] + pmet_HMR_2945_REV [endoplasmic reticulum] → 5-tetradecenoyl-CoA [endoplasmic reticulum] + AMP [endoplasmic reticulum] + PPi [endoplasmic reticulum]. (reversible) (No1), encoded by ACSL4.
- 0.0095785 prot_O95573 [extracellular] + pmet_HMR_2945_REV [endoplasmic reticulum] → 5-tetradecenoyl-CoA [endoplasmic reticulum] + AMP [endoplasmic reticulum] + PPi [endoplasmic reticulum]. (reversible) (No2), encoded by ACSL3.
- 0.0095785 prot_O14975 [extracellular] + pmet_HMR_2945_REV [endoplasmic reticulum] → 5-tetradecenoyl-CoA [endoplasmic reticulum] + AMP [endoplasmic reticulum] + PPi [endoplasmic reticulum]. (reversible) (No3), encoded by SLC27A2.
- 0.0095785 prot_P33121 [extracellular] + pmet_HMR_2945_REV [endoplasmic reticulum] → 5-tetradecenoyl-CoA [endoplasmic reticulum] + AMP [endoplasmic reticulum] + PPi [endoplasmic reticulum]. (reversible) (No4), encoded by ACSL1.
- 0.0095785 prot_Q9ULC5 [extracellular] + pmet_HMR_2945_REV [endoplasmic reticulum] → 5-tetradecenoyl-CoA [endoplasmic reticulum] + AMP [endoplasmic reticulum] + PPi [endoplasmic reticulum]. (reversible) (No5), encoded by ACSL5.
- 0.00023148 prot_O95573 [extracellular] + pmet_HMR_2945 [endoplasmic reticulum] → ATP [endoplasmic reticulum] + CoA [endoplasmic reticulum] + physeteric acid [endoplasmic reticulum]. (No2), encoded by ACSL3.
- 0.00023148 prot_O14975 [extracellular] + pmet_HMR_2945 [endoplasmic reticulum] → ATP [endoplasmic reticulum] + CoA [endoplasmic reticulum] + physeteric acid [endoplasmic reticulum]. (No3), encoded by SLC27A2.
- 0.00023148 prot_P33121 [extracellular] + pmet_HMR_2945 [endoplasmic reticulum] → ATP [endoplasmic reticulum] + CoA [endoplasmic reticulum] + physeteric acid [endoplasmic reticulum]. (No4), encoded by ACSL1.
- 0.00023148 prot_Q9ULC5 [extracellular] + pmet_HMR_2945 [endoplasmic reticulum] → ATP [endoplasmic reticulum] + CoA [endoplasmic reticulum] + physeteric acid [endoplasmic reticulum]. (No5), encoded by ACSL5.
- (9E)-tetradecenoic acid + ATP + CoA → pmet_HMR_2946 in the endoplasmic reticulum. (arm), encoded by ACSL4 or ACSL3 or SLC27A2 or ACSL1 or ACSL5.
- 0.0095785 prot_O60488 [extracellular] + pmet_HMR_2946 [endoplasmic reticulum] → (9E)-tetradecenoyl-CoA [endoplasmic reticulum] + AMP [endoplasmic reticulum] + PPi [endoplasmic reticulum]. (No1), encoded by ACSL4.
- (9E)-tetradecenoyl-CoA + AMP + PPi → pmet_HMR_2946_REV in the endoplasmic reticulum. (reversible) (arm), encoded by ACSL4 or ACSL3 or SLC27A2 or ACSL1 or ACSL5.
- 0.00023148 prot_O60488 [extracellular] + pmet_HMR_2946_REV [endoplasmic reticulum] → (9E)-tetradecenoic acid [endoplasmic reticulum] + ATP [endoplasmic reticulum] + CoA [endoplasmic reticulum]. (reversible) (No1), encoded by ACSL4.
- 0.00023148 prot_O95573 [extracellular] + pmet_HMR_2946_REV [endoplasmic reticulum] → (9E)-tetradecenoic acid [endoplasmic reticulum] + ATP [endoplasmic reticulum] + CoA [endoplasmic reticulum]. (reversible) (No2), encoded by ACSL3.
- 0.00023148 prot_O14975 [extracellular] + pmet_HMR_2946_REV [endoplasmic reticulum] → (9E)-tetradecenoic acid [endoplasmic reticulum] + ATP [endoplasmic reticulum] + CoA [endoplasmic reticulum]. (reversible) (No3), encoded by SLC27A2.
- 0.00023148 prot_P33121 [extracellular] + pmet_HMR_2946_REV [endoplasmic reticulum] → (9E)-tetradecenoic acid [endoplasmic reticulum] + ATP [endoplasmic reticulum] + CoA [endoplasmic reticulum]. (reversible) (No4), encoded by ACSL1.
- 0.00023148 prot_Q9ULC5 [extracellular] + pmet_HMR_2946_REV [endoplasmic reticulum] → (9E)-tetradecenoic acid [endoplasmic reticulum] + ATP [endoplasmic reticulum] + CoA [endoplasmic reticulum]. (reversible) (No5), encoded by ACSL5.
- 0.0095785 prot_O95573 [extracellular] + pmet_HMR_2946 [endoplasmic reticulum] → (9E)-tetradecenoyl-CoA [endoplasmic reticulum] + AMP [endoplasmic reticulum] + PPi [endoplasmic reticulum]. (No2), encoded by ACSL3.
- 0.0095785 prot_O14975 [extracellular] + pmet_HMR_2946 [endoplasmic reticulum] → (9E)-tetradecenoyl-CoA [endoplasmic reticulum] + AMP [endoplasmic reticulum] + PPi [endoplasmic reticulum]. (No3), encoded by SLC27A2.
- 0.0095785 prot_P33121 [extracellular] + pmet_HMR_2946 [endoplasmic reticulum] → (9E)-tetradecenoyl-CoA [endoplasmic reticulum] + AMP [endoplasmic reticulum] + PPi [endoplasmic reticulum]. (No4), encoded by ACSL1.
- 0.0095785 prot_Q9ULC5 [extracellular] + pmet_HMR_2946 [endoplasmic reticulum] → (9E)-tetradecenoyl-CoA [endoplasmic reticulum] + AMP [endoplasmic reticulum] + PPi [endoplasmic reticulum]. (No5), encoded by ACSL5.
- (7Z)-tetradecenoic acid + ATP + CoA → pmet_HMR_2947 in the endoplasmic reticulum. (arm), encoded by ACSL4 or ACSL3 or SLC27A2 or ACSL1 or ACSL5.
- 0.0095785 prot_O60488 [extracellular] + pmet_HMR_2947 [endoplasmic reticulum] → (7Z)-tetradecenoyl-CoA [endoplasmic reticulum] + AMP [endoplasmic reticulum] + PPi [endoplasmic reticulum]. (No1), encoded by ACSL4.
- (7Z)-tetradecenoyl-CoA + AMP + PPi → pmet_HMR_2947_REV in the endoplasmic reticulum. (reversible) (arm), encoded by ACSL4 or ACSL3 or SLC27A2 or ACSL1 or ACSL5.
- 0.00023148 prot_O60488 [extracellular] + pmet_HMR_2947_REV [endoplasmic reticulum] → (7Z)-tetradecenoic acid [endoplasmic reticulum] + ATP [endoplasmic reticulum] + CoA [endoplasmic reticulum]. (reversible) (No1), encoded by ACSL4.
- 0.00023148 prot_O95573 [extracellular] + pmet_HMR_2947_REV [endoplasmic reticulum] → (7Z)-tetradecenoic acid [endoplasmic reticulum] + ATP [endoplasmic reticulum] + CoA [endoplasmic reticulum]. (reversible) (No2), encoded by ACSL3.
- 0.00023148 prot_O14975 [extracellular] + pmet_HMR_2947_REV [endoplasmic reticulum] → (7Z)-tetradecenoic acid [endoplasmic reticulum] + ATP [endoplasmic reticulum] + CoA [endoplasmic reticulum]. (reversible) (No3), encoded by SLC27A2.
- 0.00023148 prot_P33121 [extracellular] + pmet_HMR_2947_REV [endoplasmic reticulum] → (7Z)-tetradecenoic acid [endoplasmic reticulum] + ATP [endoplasmic reticulum] + CoA [endoplasmic reticulum]. (reversible) (No4), encoded by ACSL1.
- 0.00023148 prot_Q9ULC5 [extracellular] + pmet_HMR_2947_REV [endoplasmic reticulum] → (7Z)-tetradecenoic acid [endoplasmic reticulum] + ATP [endoplasmic reticulum] + CoA [endoplasmic reticulum]. (reversible) (No5), encoded by ACSL5.
- 0.0095785 prot_O95573 [extracellular] + pmet_HMR_2947 [endoplasmic reticulum] → (7Z)-tetradecenoyl-CoA [endoplasmic reticulum] + AMP [endoplasmic reticulum] + PPi [endoplasmic reticulum]. (No2), encoded by ACSL3.
- 0.0095785 prot_O14975 [extracellular] + pmet_HMR_2947 [endoplasmic reticulum] → (7Z)-tetradecenoyl-CoA [endoplasmic reticulum] + AMP [endoplasmic reticulum] + PPi [endoplasmic reticulum]. (No3), encoded by SLC27A2.
- 0.0095785 prot_P33121 [extracellular] + pmet_HMR_2947 [endoplasmic reticulum] → (7Z)-tetradecenoyl-CoA [endoplasmic reticulum] + AMP [endoplasmic reticulum] + PPi [endoplasmic reticulum]. (No4), encoded by ACSL1.
- 0.0095785 prot_Q9ULC5 [extracellular] + pmet_HMR_2947 [endoplasmic reticulum] → (7Z)-tetradecenoyl-CoA [endoplasmic reticulum] + AMP [endoplasmic reticulum] + PPi [endoplasmic reticulum]. (No5), encoded by ACSL5.
- AMP + pentadecanoyl-CoA + PPi → pmet_HMR_2948 in the endoplasmic reticulum. (arm), encoded by ACSL4 or ACSL3 or SLC27A2 or ACSL1 or ACSL5.
- 0.00023148 prot_O60488 [extracellular] + pmet_HMR_2948 [endoplasmic reticulum] → ATP [endoplasmic reticulum] + CoA [endoplasmic reticulum] + pentadecylic acid [endoplasmic reticulum]. (No1), encoded by ACSL4.
- ATP + CoA + pentadecylic acid → pmet_HMR_2948_REV in the endoplasmic reticulum. (reversible) (arm), encoded by ACSL4 or ACSL3 or SLC27A2 or ACSL1 or ACSL5.
- 0.0095785 prot_O60488 [extracellular] + pmet_HMR_2948_REV [endoplasmic reticulum] → AMP [endoplasmic reticulum] + pentadecanoyl-CoA [endoplasmic reticulum] + PPi [endoplasmic reticulum]. (reversible) (No1), encoded by ACSL4.
- 0.0095785 prot_O95573 [extracellular] + pmet_HMR_2948_REV [endoplasmic reticulum] → AMP [endoplasmic reticulum] + pentadecanoyl-CoA [endoplasmic reticulum] + PPi [endoplasmic reticulum]. (reversible) (No2), encoded by ACSL3.
- 0.0095785 prot_O14975 [extracellular] + pmet_HMR_2948_REV [endoplasmic reticulum] → AMP [endoplasmic reticulum] + pentadecanoyl-CoA [endoplasmic reticulum] + PPi [endoplasmic reticulum]. (reversible) (No3), encoded by SLC27A2.
- 0.0095785 prot_P33121 [extracellular] + pmet_HMR_2948_REV [endoplasmic reticulum] → AMP [endoplasmic reticulum] + pentadecanoyl-CoA [endoplasmic reticulum] + PPi [endoplasmic reticulum]. (reversible) (No4), encoded by ACSL1.
- 0.0095785 prot_Q9ULC5 [extracellular] + pmet_HMR_2948_REV [endoplasmic reticulum] → AMP [endoplasmic reticulum] + pentadecanoyl-CoA [endoplasmic reticulum] + PPi [endoplasmic reticulum]. (reversible) (No5), encoded by ACSL5.
- 0.00023148 prot_O95573 [extracellular] + pmet_HMR_2948 [endoplasmic reticulum] → ATP [endoplasmic reticulum] + CoA [endoplasmic reticulum] + pentadecylic acid [endoplasmic reticulum]. (No2), encoded by ACSL3.
- 0.00023148 prot_O14975 [extracellular] + pmet_HMR_2948 [endoplasmic reticulum] → ATP [endoplasmic reticulum] + CoA [endoplasmic reticulum] + pentadecylic acid [endoplasmic reticulum]. (No3), encoded by SLC27A2.
- 0.00023148 prot_P33121 [extracellular] + pmet_HMR_2948 [endoplasmic reticulum] → ATP [endoplasmic reticulum] + CoA [endoplasmic reticulum] + pentadecylic acid [endoplasmic reticulum]. (No4), encoded by ACSL1.
- 0.00023148 prot_Q9ULC5 [extracellular] + pmet_HMR_2948 [endoplasmic reticulum] → ATP [endoplasmic reticulum] + CoA [endoplasmic reticulum] + pentadecylic acid [endoplasmic reticulum]. (No5), encoded by ACSL5.
- AMP + palmitoyl-CoA + PPi → pmet_HMR_2949 in the endoplasmic reticulum. (arm), encoded by ACSL4 or ACSL3 or SLC27A2 or ACSL1 or ACSL5.
- 0.00023148 prot_O60488 [extracellular] + pmet_HMR_2949 [endoplasmic reticulum] → ATP [endoplasmic reticulum] + CoA [endoplasmic reticulum] + palmitate [endoplasmic reticulum]. (No1), encoded by ACSL4.
- ATP + CoA + palmitate → pmet_HMR_2949_REV in the endoplasmic reticulum. (reversible) (arm), encoded by ACSL4 or ACSL3 or SLC27A2 or ACSL1 or ACSL5.
- 0.0095785 prot_O60488 [extracellular] + pmet_HMR_2949_REV [endoplasmic reticulum] → AMP [endoplasmic reticulum] + palmitoyl-CoA [endoplasmic reticulum] + PPi [endoplasmic reticulum]. (reversible) (No1), encoded by ACSL4.
- 0.0095785 prot_O95573 [extracellular] + pmet_HMR_2949_REV [endoplasmic reticulum] → AMP [endoplasmic reticulum] + palmitoyl-CoA [endoplasmic reticulum] + PPi [endoplasmic reticulum]. (reversible) (No2), encoded by ACSL3.
- 0.0095785 prot_O14975 [extracellular] + pmet_HMR_2949_REV [endoplasmic reticulum] → AMP [endoplasmic reticulum] + palmitoyl-CoA [endoplasmic reticulum] + PPi [endoplasmic reticulum]. (reversible) (No3), encoded by SLC27A2.
- 0.0095785 prot_P33121 [extracellular] + pmet_HMR_2949_REV [endoplasmic reticulum] → AMP [endoplasmic reticulum] + palmitoyl-CoA [endoplasmic reticulum] + PPi [endoplasmic reticulum]. (reversible) (No4), encoded by ACSL1.
- 0.0095785 prot_Q9ULC5 [extracellular] + pmet_HMR_2949_REV [endoplasmic reticulum] → AMP [endoplasmic reticulum] + palmitoyl-CoA [endoplasmic reticulum] + PPi [endoplasmic reticulum]. (reversible) (No5), encoded by ACSL5.
- 0.00023148 prot_O95573 [extracellular] + pmet_HMR_2949 [endoplasmic reticulum] → ATP [endoplasmic reticulum] + CoA [endoplasmic reticulum] + palmitate [endoplasmic reticulum]. (No2), encoded by ACSL3.
- 0.00023148 prot_O14975 [extracellular] + pmet_HMR_2949 [endoplasmic reticulum] → ATP [endoplasmic reticulum] + CoA [endoplasmic reticulum] + palmitate [endoplasmic reticulum]. (No3), encoded by SLC27A2.
- 0.00023148 prot_P33121 [extracellular] + pmet_HMR_2949 [endoplasmic reticulum] → ATP [endoplasmic reticulum] + CoA [endoplasmic reticulum] + palmitate [endoplasmic reticulum]. (No4), encoded by ACSL1.
- 0.00023148 prot_Q9ULC5 [extracellular] + pmet_HMR_2949 [endoplasmic reticulum] → ATP [endoplasmic reticulum] + CoA [endoplasmic reticulum] + palmitate [endoplasmic reticulum]. (No5), encoded by ACSL5.
- 7-hexadecenoyl-CoA + AMP + PPi → pmet_HMR_2951 in the endoplasmic reticulum. (arm), encoded by ACSL4 or ACSL3 or SLC27A2 or ACSL1 or ACSL5.
- 0.00023148 prot_O60488 [extracellular] + pmet_HMR_2951 [endoplasmic reticulum] → 7-palmitoleic acid [endoplasmic reticulum] + ATP [endoplasmic reticulum] + CoA [endoplasmic reticulum]. (No1), encoded by ACSL4.
- 7-palmitoleic acid + ATP + CoA → pmet_HMR_2951_REV in the endoplasmic reticulum. (reversible) (arm), encoded by ACSL4 or ACSL3 or SLC27A2 or ACSL1 or ACSL5.
- 0.0095785 prot_O60488 [extracellular] + pmet_HMR_2951_REV [endoplasmic reticulum] → 7-hexadecenoyl-CoA [endoplasmic reticulum] + AMP [endoplasmic reticulum] + PPi [endoplasmic reticulum]. (reversible) (No1), encoded by ACSL4.
- 0.0095785 prot_O95573 [extracellular] + pmet_HMR_2951_REV [endoplasmic reticulum] → 7-hexadecenoyl-CoA [endoplasmic reticulum] + AMP [endoplasmic reticulum] + PPi [endoplasmic reticulum]. (reversible) (No2), encoded by ACSL3.
- 0.0095785 prot_O14975 [extracellular] + pmet_HMR_2951_REV [endoplasmic reticulum] → 7-hexadecenoyl-CoA [endoplasmic reticulum] + AMP [endoplasmic reticulum] + PPi [endoplasmic reticulum]. (reversible) (No3), encoded by SLC27A2.
- 0.0095785 prot_P33121 [extracellular] + pmet_HMR_2951_REV [endoplasmic reticulum] → 7-hexadecenoyl-CoA [endoplasmic reticulum] + AMP [endoplasmic reticulum] + PPi [endoplasmic reticulum]. (reversible) (No4), encoded by ACSL1.
- 0.0095785 prot_Q9ULC5 [extracellular] + pmet_HMR_2951_REV [endoplasmic reticulum] → 7-hexadecenoyl-CoA [endoplasmic reticulum] + AMP [endoplasmic reticulum] + PPi [endoplasmic reticulum]. (reversible) (No5), encoded by ACSL5.
- 0.00023148 prot_O95573 [extracellular] + pmet_HMR_2951 [endoplasmic reticulum] → 7-palmitoleic acid [endoplasmic reticulum] + ATP [endoplasmic reticulum] + CoA [endoplasmic reticulum]. (No2), encoded by ACSL3.
- 0.00023148 prot_O14975 [extracellular] + pmet_HMR_2951 [endoplasmic reticulum] → 7-palmitoleic acid [endoplasmic reticulum] + ATP [endoplasmic reticulum] + CoA [endoplasmic reticulum]. (No3), encoded by SLC27A2.
- 0.00023148 prot_P33121 [extracellular] + pmet_HMR_2951 [endoplasmic reticulum] → 7-palmitoleic acid [endoplasmic reticulum] + ATP [endoplasmic reticulum] + CoA [endoplasmic reticulum]. (No4), encoded by ACSL1.
- 0.00023148 prot_Q9ULC5 [extracellular] + pmet_HMR_2951 [endoplasmic reticulum] → 7-palmitoleic acid [endoplasmic reticulum] + ATP [endoplasmic reticulum] + CoA [endoplasmic reticulum]. (No5), encoded by ACSL5.
- AMP + palmitoleoyl-CoA + PPi → pmet_HMR_2952 in the endoplasmic reticulum. (arm), encoded by ACSL4 or ACSL3 or SLC27A2 or ACSL1 or ACSL5.
- 0.00023148 prot_O60488 [extracellular] + pmet_HMR_2952 [endoplasmic reticulum] → ATP [endoplasmic reticulum] + CoA [endoplasmic reticulum] + palmitolate [endoplasmic reticulum]. (No1), encoded by ACSL4.
- ATP + CoA + palmitolate → pmet_HMR_2952_REV in the endoplasmic reticulum. (reversible) (arm), encoded by ACSL4 or ACSL3 or SLC27A2 or ACSL1 or ACSL5.
- 0.0095785 prot_O60488 [extracellular] + pmet_HMR_2952_REV [endoplasmic reticulum] → AMP [endoplasmic reticulum] + palmitoleoyl-CoA [endoplasmic reticulum] + PPi [endoplasmic reticulum]. (reversible) (No1), encoded by ACSL4.
- 0.0095785 prot_O95573 [extracellular] + pmet_HMR_2952_REV [endoplasmic reticulum] → AMP [endoplasmic reticulum] + palmitoleoyl-CoA [endoplasmic reticulum] + PPi [endoplasmic reticulum]. (reversible) (No2), encoded by ACSL3.
- 0.0095785 prot_O14975 [extracellular] + pmet_HMR_2952_REV [endoplasmic reticulum] → AMP [endoplasmic reticulum] + palmitoleoyl-CoA [endoplasmic reticulum] + PPi [endoplasmic reticulum]. (reversible) (No3), encoded by SLC27A2.
- 0.0095785 prot_P33121 [extracellular] + pmet_HMR_2952_REV [endoplasmic reticulum] → AMP [endoplasmic reticulum] + palmitoleoyl-CoA [endoplasmic reticulum] + PPi [endoplasmic reticulum]. (reversible) (No4), encoded by ACSL1.
- 0.0095785 prot_Q9ULC5 [extracellular] + pmet_HMR_2952_REV [endoplasmic reticulum] → AMP [endoplasmic reticulum] + palmitoleoyl-CoA [endoplasmic reticulum] + PPi [endoplasmic reticulum]. (reversible) (No5), encoded by ACSL5.
- 0.00023148 prot_O95573 [extracellular] + pmet_HMR_2952 [endoplasmic reticulum] → ATP [endoplasmic reticulum] + CoA [endoplasmic reticulum] + palmitolate [endoplasmic reticulum]. (No2), encoded by ACSL3.
- 0.00023148 prot_O14975 [extracellular] + pmet_HMR_2952 [endoplasmic reticulum] → ATP [endoplasmic reticulum] + CoA [endoplasmic reticulum] + palmitolate [endoplasmic reticulum]. (No3), encoded by SLC27A2.
- 0.00023148 prot_P33121 [extracellular] + pmet_HMR_2952 [endoplasmic reticulum] → ATP [endoplasmic reticulum] + CoA [endoplasmic reticulum] + palmitolate [endoplasmic reticulum]. (No4), encoded by ACSL1.
- 0.00023148 prot_Q9ULC5 [extracellular] + pmet_HMR_2952 [endoplasmic reticulum] → ATP [endoplasmic reticulum] + CoA [endoplasmic reticulum] + palmitolate [endoplasmic reticulum]. (No5), encoded by ACSL5.
- AMP + heptadecanoyl-CoA + PPi → pmet_HMR_2954 in the endoplasmic reticulum. (arm), encoded by ACSL4 or ACSL3 or SLC27A2 or ACSL1 or ACSL5.
- 0.00023148 prot_O60488 [extracellular] + pmet_HMR_2954 [endoplasmic reticulum] → ATP [endoplasmic reticulum] + CoA [endoplasmic reticulum] + margaric acid [endoplasmic reticulum]. (No1), encoded by ACSL4.
- ATP + CoA + margaric acid → pmet_HMR_2954_REV in the endoplasmic reticulum. (reversible) (arm), encoded by ACSL4 or ACSL3 or SLC27A2 or ACSL1 or ACSL5.
- 0.0095785 prot_O60488 [extracellular] + pmet_HMR_2954_REV [endoplasmic reticulum] → AMP [endoplasmic reticulum] + heptadecanoyl-CoA [endoplasmic reticulum] + PPi [endoplasmic reticulum]. (reversible) (No1), encoded by ACSL4.
- 0.0095785 prot_O95573 [extracellular] + pmet_HMR_2954_REV [endoplasmic reticulum] → AMP [endoplasmic reticulum] + heptadecanoyl-CoA [endoplasmic reticulum] + PPi [endoplasmic reticulum]. (reversible) (No2), encoded by ACSL3.
- 0.0095785 prot_O14975 [extracellular] + pmet_HMR_2954_REV [endoplasmic reticulum] → AMP [endoplasmic reticulum] + heptadecanoyl-CoA [endoplasmic reticulum] + PPi [endoplasmic reticulum]. (reversible) (No3), encoded by SLC27A2.
- 0.0095785 prot_P33121 [extracellular] + pmet_HMR_2954_REV [endoplasmic reticulum] → AMP [endoplasmic reticulum] + heptadecanoyl-CoA [endoplasmic reticulum] + PPi [endoplasmic reticulum]. (reversible) (No4), encoded by ACSL1.
- 0.0095785 prot_Q9ULC5 [extracellular] + pmet_HMR_2954_REV [endoplasmic reticulum] → AMP [endoplasmic reticulum] + heptadecanoyl-CoA [endoplasmic reticulum] + PPi [endoplasmic reticulum]. (reversible) (No5), encoded by ACSL5.
- 0.00023148 prot_O95573 [extracellular] + pmet_HMR_2954 [endoplasmic reticulum] → ATP [endoplasmic reticulum] + CoA [endoplasmic reticulum] + margaric acid [endoplasmic reticulum]. (No2), encoded by ACSL3.
- 0.00023148 prot_O14975 [extracellular] + pmet_HMR_2954 [endoplasmic reticulum] → ATP [endoplasmic reticulum] + CoA [endoplasmic reticulum] + margaric acid [endoplasmic reticulum]. (No3), encoded by SLC27A2.
- 0.00023148 prot_P33121 [extracellular] + pmet_HMR_2954 [endoplasmic reticulum] → ATP [endoplasmic reticulum] + CoA [endoplasmic reticulum] + margaric acid [endoplasmic reticulum]. (No4), encoded by ACSL1.
- 0.00023148 prot_Q9ULC5 [extracellular] + pmet_HMR_2954 [endoplasmic reticulum] → ATP [endoplasmic reticulum] + CoA [endoplasmic reticulum] + margaric acid [endoplasmic reticulum]. (No5), encoded by ACSL5.
- (10Z)-heptadecenoic acid + ATP + CoA → pmet_HMR_2955 in the endoplasmic reticulum. (arm), encoded by ACSL4 or ACSL3 or SLC27A2 or ACSL1 or ACSL5.
- 0.0095785 prot_O60488 [extracellular] + pmet_HMR_2955 [endoplasmic reticulum] → (10Z)-heptadecenoyl-CoA [endoplasmic reticulum] + AMP [endoplasmic reticulum] + PPi [endoplasmic reticulum]. (No1), encoded by ACSL4.
- (10Z)-heptadecenoyl-CoA + AMP + PPi → pmet_HMR_2955_REV in the endoplasmic reticulum. (reversible) (arm), encoded by ACSL4 or ACSL3 or SLC27A2 or ACSL1 or ACSL5.
- 0.00023148 prot_O60488 [extracellular] + pmet_HMR_2955_REV [endoplasmic reticulum] → (10Z)-heptadecenoic acid [endoplasmic reticulum] + ATP [endoplasmic reticulum] + CoA [endoplasmic reticulum]. (reversible) (No1), encoded by ACSL4.
- 0.00023148 prot_O95573 [extracellular] + pmet_HMR_2955_REV [endoplasmic reticulum] → (10Z)-heptadecenoic acid [endoplasmic reticulum] + ATP [endoplasmic reticulum] + CoA [endoplasmic reticulum]. (reversible) (No2), encoded by ACSL3.
- 0.00023148 prot_O14975 [extracellular] + pmet_HMR_2955_REV [endoplasmic reticulum] → (10Z)-heptadecenoic acid [endoplasmic reticulum] + ATP [endoplasmic reticulum] + CoA [endoplasmic reticulum]. (reversible) (No3), encoded by SLC27A2.
- 0.00023148 prot_P33121 [extracellular] + pmet_HMR_2955_REV [endoplasmic reticulum] → (10Z)-heptadecenoic acid [endoplasmic reticulum] + ATP [endoplasmic reticulum] + CoA [endoplasmic reticulum]. (reversible) (No4), encoded by ACSL1.
- 0.00023148 prot_Q9ULC5 [extracellular] + pmet_HMR_2955_REV [endoplasmic reticulum] → (10Z)-heptadecenoic acid [endoplasmic reticulum] + ATP [endoplasmic reticulum] + CoA [endoplasmic reticulum]. (reversible) (No5), encoded by ACSL5.
- 0.0095785 prot_O95573 [extracellular] + pmet_HMR_2955 [endoplasmic reticulum] → (10Z)-heptadecenoyl-CoA [endoplasmic reticulum] + AMP [endoplasmic reticulum] + PPi [endoplasmic reticulum]. (No2), encoded by ACSL3.
- 0.0095785 prot_O14975 [extracellular] + pmet_HMR_2955 [endoplasmic reticulum] → (10Z)-heptadecenoyl-CoA [endoplasmic reticulum] + AMP [endoplasmic reticulum] + PPi [endoplasmic reticulum]. (No3), encoded by SLC27A2.
- 0.0095785 prot_P33121 [extracellular] + pmet_HMR_2955 [endoplasmic reticulum] → (10Z)-heptadecenoyl-CoA [endoplasmic reticulum] + AMP [endoplasmic reticulum] + PPi [endoplasmic reticulum]. (No4), encoded by ACSL1.
- 0.0095785 prot_Q9ULC5 [extracellular] + pmet_HMR_2955 [endoplasmic reticulum] → (10Z)-heptadecenoyl-CoA [endoplasmic reticulum] + AMP [endoplasmic reticulum] + PPi [endoplasmic reticulum]. (No5), encoded by ACSL5.
- 9-heptadecenoyl-CoA + AMP + PPi → pmet_HMR_2956 in the endoplasmic reticulum. (arm), encoded by ACSL4 or ACSL3 or SLC27A2 or ACSL1 or ACSL5.
- 0.00023148 prot_O60488 [extracellular] + pmet_HMR_2956 [endoplasmic reticulum] → 9-heptadecylenic acid [endoplasmic reticulum] + ATP [endoplasmic reticulum] + CoA [endoplasmic reticulum]. (No1), encoded by ACSL4.
- 9-heptadecylenic acid + ATP + CoA → pmet_HMR_2956_REV in the endoplasmic reticulum. (reversible) (arm), encoded by ACSL4 or ACSL3 or SLC27A2 or ACSL1 or ACSL5.
- 0.0095785 prot_O60488 [extracellular] + pmet_HMR_2956_REV [endoplasmic reticulum] → 9-heptadecenoyl-CoA [endoplasmic reticulum] + AMP [endoplasmic reticulum] + PPi [endoplasmic reticulum]. (reversible) (No1), encoded by ACSL4.
- 0.0095785 prot_O95573 [extracellular] + pmet_HMR_2956_REV [endoplasmic reticulum] → 9-heptadecenoyl-CoA [endoplasmic reticulum] + AMP [endoplasmic reticulum] + PPi [endoplasmic reticulum]. (reversible) (No2), encoded by ACSL3.
- 0.0095785 prot_O14975 [extracellular] + pmet_HMR_2956_REV [endoplasmic reticulum] → 9-heptadecenoyl-CoA [endoplasmic reticulum] + AMP [endoplasmic reticulum] + PPi [endoplasmic reticulum]. (reversible) (No3), encoded by SLC27A2.
- 0.0095785 prot_P33121 [extracellular] + pmet_HMR_2956_REV [endoplasmic reticulum] → 9-heptadecenoyl-CoA [endoplasmic reticulum] + AMP [endoplasmic reticulum] + PPi [endoplasmic reticulum]. (reversible) (No4), encoded by ACSL1.
- 0.0095785 prot_Q9ULC5 [extracellular] + pmet_HMR_2956_REV [endoplasmic reticulum] → 9-heptadecenoyl-CoA [endoplasmic reticulum] + AMP [endoplasmic reticulum] + PPi [endoplasmic reticulum]. (reversible) (No5), encoded by ACSL5.
- 0.00023148 prot_O95573 [extracellular] + pmet_HMR_2956 [endoplasmic reticulum] → 9-heptadecylenic acid [endoplasmic reticulum] + ATP [endoplasmic reticulum] + CoA [endoplasmic reticulum]. (No2), encoded by ACSL3.
- 0.00023148 prot_O14975 [extracellular] + pmet_HMR_2956 [endoplasmic reticulum] → 9-heptadecylenic acid [endoplasmic reticulum] + ATP [endoplasmic reticulum] + CoA [endoplasmic reticulum]. (No3), encoded by SLC27A2.
- 0.00023148 prot_P33121 [extracellular] + pmet_HMR_2956 [endoplasmic reticulum] → 9-heptadecylenic acid [endoplasmic reticulum] + ATP [endoplasmic reticulum] + CoA [endoplasmic reticulum]. (No4), encoded by ACSL1.
- 0.00023148 prot_Q9ULC5 [extracellular] + pmet_HMR_2956 [endoplasmic reticulum] → 9-heptadecylenic acid [endoplasmic reticulum] + ATP [endoplasmic reticulum] + CoA [endoplasmic reticulum]. (No5), encoded by ACSL5.
- AMP + PPi + stearoyl-CoA → pmet_HMR_2957 in the endoplasmic reticulum. (arm), encoded by ACSL4 or ACOT2 or ACSL3 or SLC27A2 or ACSL1 or ACSL5.
- 0.00023148 prot_O60488 [extracellular] + pmet_HMR_2957 [endoplasmic reticulum] → ATP [endoplasmic reticulum] + CoA [endoplasmic reticulum] + stearate [endoplasmic reticulum]. (No1), encoded by ACSL4.
- ATP + CoA + stearate → pmet_HMR_2957_REV in the endoplasmic reticulum. (reversible) (arm), encoded by ACSL4 or ACOT2 or ACSL3 or SLC27A2 or ACSL1 or ACSL5.
- 0.0095785 prot_O60488 [extracellular] + pmet_HMR_2957_REV [endoplasmic reticulum] → AMP [endoplasmic reticulum] + PPi [endoplasmic reticulum] + stearoyl-CoA [endoplasmic reticulum]. (reversible) (No1), encoded by ACSL4.
- 8.4175e-07 prot_P49753 [extracellular] + pmet_HMR_2957_REV [endoplasmic reticulum] → AMP [endoplasmic reticulum] + PPi [endoplasmic reticulum] + stearoyl-CoA [endoplasmic reticulum]. (reversible) (No2), encoded by ACOT2.
- 0.0095785 prot_O95573 [extracellular] + pmet_HMR_2957_REV [endoplasmic reticulum] → AMP [endoplasmic reticulum] + PPi [endoplasmic reticulum] + stearoyl-CoA [endoplasmic reticulum]. (reversible) (No3), encoded by ACSL3.